One subsystem of AGORA2 Escherichia coli AD30, a genome-scale metabolic model of Escherichia coli AD30, version 2.01: 29 reactions and 33 genes.

1. 4-amino-4-deoxychorismate synthase, EC 2.6.1.85
   chorismate + L-glutamine -> 4-amino-4-deoxychorismate + L-glutamate  (cytosol)
   Genes: 1169664.3.2829_21.peg or 1169664.3.300_22.peg

2. 4-aminobenzoate synthase, EC 4.1.3.38
   4-amino-4-deoxychorismate -> 4-Aminobenzoate + H+ + Pyruvate  (cytosol)
   Genes: 1169664.3.2579.peg

3. dihydropteroate synthase, EC 2.5.1.15
   2-Amino-4-hydroxy-6-hydroxymethyl-7,8-dihydropteridine + 4-Aminobenzoate -> Dihydropteroate + H2O  (cytosol)
   Genes: (WP_000764731.1 or ECAD30_RS18195) or WP_000445249.1

4. dihydrofolate synthase, EC 6.3.2.12
   ATP + Dihydropteroate + L-glutamate -> ADP + 7,8-Dihydrofolate + H+ + phosphate  (cytosol)
   Genes: 1169664.3.636_11_19.peg

5. dihydrofolate reductase, EC 1.5.1.3
   7,8-Dihydrofolate + NADP+ <-> Folate + NADPH  (cytosol)
   Genes: ECAD30_RS22455 or (ECAD30_RS16360 or WP_000624375.1 or ECAD30_RS0125255)

6. Dihydrofolate Reductase, EC 1.5.1.3
   7,8-Dihydrofolate + H+ + NADPH <-> NADP+ + 5,6,7,8-Tetrahydrofolate  (cytosol)
   Genes: 1169664.3.1389_12.peg

7. 5-Formyltetrahydrofolate:L-glutamate N-formiminotransferase
   5-formyltetrahydrofolate(2-) + L-glutamate <-> H+ + N-Formyl-L-glutamate + 5,6,7,8-Tetrahydrofolate  (cytosol)
   Genes: WP_000004473.1 or ECAD30_RS03515

8. TetrahydrofolateL-glutamate gamma-ligase (ADP-forming), EC 6.3.2.17
   ATP + L-glutamate + 5,6,7,8-Tetrahydrofolate -> ADP + H+ + phosphate + Tetrahydrofolyl-[Glu](2)  (cytosol)
   Genes: 1169664.3.636_11_19.peg

9. Glutamate formiminotransferase (EC 2.1.2.5) @ Glutamate formyltransferase
   5-Formiminotetrahydrofolate + L-glutamate <-> N-Formimidoyl-L-glutamate + H+ + 5,6,7,8-Tetrahydrofolate  (cytosol)
   Genes: WP_000004473.1 or ECAD30_RS03515

10. Glycine Cleavage System, EC 2.1.2.10
   Glycine + NAD+ + 5,6,7,8-Tetrahydrofolate -> CO2 + 5,10-Methylenetetrahydrofolate + NADH + Ammonium  (cytosol)
   Genes: WP_001028614.1 or ECAD30_RS19085

11. methylenetetrahydrofolate reductase NADPH2, EC 1.5.1.20
   5-Methyltetrahydrofolate + NADP+ <-> 2 H+ + 5,10-Methylenetetrahydrofolate + NADPH  (cytosol)
   Genes: ECAD30_RS04965 or WP_000007523.1

12. Methylenetetrahydrofolate Dehydrogenase (NADP), EC 1.5.1.5
   5,10-Methylenetetrahydrofolate + NADP+ <-> 5,10-Methenyltetrahydrofolate + NADPH  (cytosol)
   Genes: ECAD30_RS04290 and ECAD30_RS04290

13. aminomethyltransferase
   5-formyltetrahydrofolate(2-) + H+ <-> H2O + 5,10-Methenyltetrahydrofolate  (cytosol)
   Genes: WP_001028614.1 or ECAD30_RS19085

14. Methenyltetrahydrofolate Cyclohydrolase, EC 3.5.4.9
   H2O + 5,10-Methenyltetrahydrofolate <-> 10-Formyltetrahydrofolate + H+  (cytosol)
   Genes: ECAD30_RS04290 and ECAD30_RS04290

15. Folylpolyglutamate Synthetase (10Fthf), EC 6.3.2.17
   10-Formyltetrahydrofolate + ATP + 4 L-glutamate -> 10-formyltetrahydrofolate-[Glu](5) + ADP + 3 H2O + H+ + phosphate  (cytosol)
   Genes: ECAD30_RS19875 and ECAD30_RS19875

16. formyltetrahydrofolate deformylase, EC 3.5.1.10
   10-Formyltetrahydrofolate + H2O -> Formate + H+ + 5,6,7,8-Tetrahydrofolate  (cytosol)
   Genes: WP_000555857.1 or ECAD30_RS09705

17. rxn03005
   N2-Formyl-N1-(5-phospho-D-ribosyl)glycinamide + 2 H+ + 5,6,7,8-Tetrahydrofolate <-> N1-(5-Phospho-D-ribosyl)glycinamide + H2O + 5,10-Methenyltetrahydrofolate  (cytosol)
   Genes: ECAD30_RS19085 or WP_001028614.1

18. dihydropteroate synthase, EC 2.5.1.15
   2-Amino-4-hydroxy-6-hydroxymethyl-7,8-dihydropteridine diphosphate + 4-Aminobenzoate -> Dihydropteroate + Diphosphate  (cytosol)
   Genes: 1169664.3.988.peg

19. alkaline phosphatase (Dihydroneopterin), EC 3.1.3.1
   7,8-dihydroneopterin 3-triphosphate(4-) + 3 H2O -> Dihydroneopterin + 2 H+ + 3 phosphate  (cytosol)
   Genes: ECAD30_RS12675 or WP_001351635.1

20. dihydroneopterin aldolase, EC 4.1.2.25
   Dihydroneopterin -> 2-Amino-4-hydroxy-6-hydroxymethyl-7,8-dihydropteridine + glycolaldehyde  (cytosol)
   Genes: 1169664.3.1115_7.peg

21. 2-amino-4-hydroxy-6-hydroxymethyldihydropteridine diphosphokinase, EC 2.7.6.3
   2-Amino-4-hydroxy-6-hydroxymethyl-7,8-dihydropteridine + ATP -> 2-Amino-4-hydroxy-6-hydroxymethyl-7,8-dihydropteridine diphosphate + AMP + H+  (cytosol)
   Genes: 1169664.3.1292.peg

22. Meso-diaminopimelate D-dehydrogenase, EC 1.4.1.16
   meso-2,6-Diaminoheptanedioate + H2O + NADP+ <-> H+ + L-2-Amino-6-oxopimelate + NADPH + Ammonium  (cytosol)
   Genes: 1169664.3.1638.peg

23. Dihydroneopterin triphosphate pyrophosphatase, EC 3.6.1.-
   7,8-dihydroneopterin 3-triphosphate(4-) + H2O -> Dihydroneopterin monophosphate + H+ + Diphosphate  (cytosol)

24. Dihydroneopterin monophosphate dephosphorylase, EC 3.6.1.-
   Dihydroneopterin monophosphate + H2O -> Dihydroneopterin + phosphate  (cytosol)

25. 5-Formethyltetrahydrofolate Cyclo-Ligase, EC 6.3.3.2
   5-formyltetrahydrofolate(2-) + ATP -> ADP + 5,10-Methenyltetrahydrofolate + phosphate  (cytosol)
   Genes: ECAD30_RS14860 or WP_000192748.1

26. GTP 7, 8-8, 9-Dihydrolase, EC 3.5.4.16
   GTP + H2O -> Formamidopyrimidine nucleoside triphosphate  (cytosol)
   Genes: ECAD30_RS13895 or (ECAD30_RS07525 or WP_001065695.1)

27. Formamidopyrimidine Nucleoside Triphosphate 7, 8-8, 9-Dihydrolase, EC 3.5.4.16
   Formamidopyrimidine nucleoside triphosphate + H2O -> 2,5-Diaminopyrimidine nucleoside triphosphate + Formate + H+  (cytosol)
   Genes: ECAD30_RS13895 or (WP_001065695.1 or ECAD30_RS07525)

28. GTP 7, 8-8, 9-Dihydrolase, EC 3.5.4.16
   2,5-Diaminopyrimidine nucleoside triphosphate -> 2,5-Diamino-6-(5-triphosphoryl-3,4-trihydroxy-2-oxopentyl)- amino-4-oxopyrimidine  (cytosol)
   Genes: ECAD30_RS13895 or (ECAD30_RS07525 or WP_001065695.1)

29. 2-Amino-4-Hydroxy-6- (Erythro-1, 2, 3-Trihydroxypropyl) Dihydropteridine Triphosphate 7, 8-8, 9-Dihydrolase, EC 3.5.4.16
   7,8-dihydroneopterin 3-triphosphate(4-) + H2O -> 2,5-Diamino-6-(5-triphosphoryl-3,4-trihydroxy-2-oxopentyl)- amino-4-oxopyrimidine  (cytosol)
   Genes: ECAD30_RS13895 or (WP_001065695.1 or ECAD30_RS07525)

Genes: WP_000004473.1, ECAD30_RS03515, 1169664.3.2579.peg, 1169664.3.2829_21.peg, 1169664.3.300_22.peg, ECAD30_RS12675, WP_001351635.1, 1169664.3.1638.peg, ECAD30_RS22455, ECAD30_RS16360, WP_000624375.1, ECAD30_RS0125255, 1169664.3.1389_12.peg, 1169664.3.636_11_19.peg, 1169664.3.1115_7.peg, WP_000764731.1, ECAD30_RS18195, WP_000445249.1, 1169664.3.988.peg, WP_001028614.1, ECAD30_RS19085, ECAD30_RS19875, ECAD30_RS14860, WP_000192748.1, WP_000555857.1, ECAD30_RS09705, 1169664.3.1292.peg, ECAD30_RS04965, WP_000007523.1, ECAD30_RS04290, ECAD30_RS13895, ECAD30_RS07525, WP_001065695.1

Subsystem: Folate metabolism